modelKMX_Amylase (edkerk/pcSecYeastSpecies): Reactions with no subsystem (part 105 of 106)
Organism: an organism or community that the file does not name
17128 reactions and 738 genes.

17065. r_KLMA_60232_peptide_translation
   473 ATP + 946 H2O + 473 GTP + 13 Val-tRNA(Val) + 11 Ile-tRNA(Ile) + 14 Leu-tRNA(Leu) + 6 Met-tRNA(Met) + 5 His-tRNA(His) + 6 Tyr-tRNA(Tyr) + 17 Ala-tRNA(Ala) + 8 Asn-tRNA(Asn) + 10 Gln-tRNA(Gln) + 13 Gly-tRNA(Gly) + 36 Lys-tRNA(Lys) + 9 Phe-tRNA(Phe) + 5 Pro-tRNA(Pro) + 26 Ser-tRNA(Ser) + 7 Thr-tRNA(Thr) + 17 Asp-tRNA(Asp) + 9 s_0428 + 24 s_0748 -> 946 H+ + 473 ADP + 946 phosphate + 473 GDP + 13 tRNA(Val), cytoplasmic + 11 tRNA(Ile), cytoplasmic + 14 tRNA(Leu), cytoplasmic + 6 tRNA(Met), cytoplasmic + 5 tRNA(His), cytoplasmic + 6 tRNA(Tyr), cytoplasmic + 17 tRNA(Ala), cytoplasmic + 8 tRNA(Asn), cytoplasmic + 10 tRNA(Gln), cytoplasmic + 13 tRNA(Gly), cytoplasmic + 36 tRNA(Lys), cytoplasmic + 9 tRNA(Phe), cytoplasmic + 5 tRNA(Pro), cytoplasmic + 26 tRNA(Ser), cytoplasmic + 7 tRNA(Thr), cytoplasmic + 17 tRNA(Asp), cytoplasmic + 9 s_1583 + 24 s_1591 + KLMA 60232 peptide  (cytoplasm)

17066. r_KLMA_60235_peptide_translation
   1091 ATP + 2182 H2O + 1091 GTP + 30 Val-tRNA(Val) + 36 Ile-tRNA(Ile) + 33 Leu-tRNA(Leu) + 7 Trp-tRNA(Trp) + 14 Met-tRNA(Met) + 5 Cys-tRNA(Cys) + 10 His-tRNA(His) + 17 Tyr-tRNA(Tyr) + 34 Ala-tRNA(Ala) + 21 Asn-tRNA(Asn) + 24 Gln-tRNA(Gln) + 74 Gly-tRNA(Gly) + 24 Lys-tRNA(Lys) + 19 Phe-tRNA(Phe) + 25 Pro-tRNA(Pro) + 29 Ser-tRNA(Ser) + 28 Thr-tRNA(Thr) + 34 Asp-tRNA(Asp) + 49 s_0428 + 32 s_0748 -> 2182 H+ + 1091 ADP + 2182 phosphate + 1091 GDP + 30 tRNA(Val), cytoplasmic + 36 tRNA(Ile), cytoplasmic + 33 tRNA(Leu), cytoplasmic + 7 tRNA(Trp), cytoplasmic + 14 tRNA(Met), cytoplasmic + 5 tRNA(Cys), cytoplasmic + 10 tRNA(His), cytoplasmic + 17 tRNA(Tyr), cytoplasmic + 34 tRNA(Ala), cytoplasmic + 21 tRNA(Asn), cytoplasmic + 24 tRNA(Gln), cytoplasmic + 74 tRNA(Gly), cytoplasmic + 24 tRNA(Lys), cytoplasmic + 19 tRNA(Phe), cytoplasmic + 25 tRNA(Pro), cytoplasmic + 29 tRNA(Ser), cytoplasmic + 28 tRNA(Thr), cytoplasmic + 34 tRNA(Asp), cytoplasmic + 49 s_1583 + 32 s_1591 + KLMA 60235 peptide  (cytoplasm)

17067. r_KLMA_60277_peptide_translation
   1965 ATP + 3930 H2O + 1965 GTP + 57 Val-tRNA(Val) + 44 Ile-tRNA(Ile) + 94 Leu-tRNA(Leu) + 4 Trp-tRNA(Trp) + 22 Met-tRNA(Met) + 3 Cys-tRNA(Cys) + 14 His-tRNA(His) + 22 Tyr-tRNA(Tyr) + 70 Ala-tRNA(Ala) + 47 Asn-tRNA(Asn) + 39 Gln-tRNA(Gln) + 54 Gly-tRNA(Gly) + 113 Lys-tRNA(Lys) + 41 Phe-tRNA(Phe) + 34 Pro-tRNA(Pro) + 78 Ser-tRNA(Ser) + 44 Thr-tRNA(Thr) + 64 Asp-tRNA(Asp) + 56 s_0428 + 82 s_0748 -> 3930 H+ + 1965 ADP + 3930 phosphate + 1965 GDP + 57 tRNA(Val), cytoplasmic + 44 tRNA(Ile), cytoplasmic + 94 tRNA(Leu), cytoplasmic + 4 tRNA(Trp), cytoplasmic + 22 tRNA(Met), cytoplasmic + 3 tRNA(Cys), cytoplasmic + 14 tRNA(His), cytoplasmic + 22 tRNA(Tyr), cytoplasmic + 70 tRNA(Ala), cytoplasmic + 47 tRNA(Asn), cytoplasmic + 39 tRNA(Gln), cytoplasmic + 54 tRNA(Gly), cytoplasmic + 113 tRNA(Lys), cytoplasmic + 41 tRNA(Phe), cytoplasmic + 34 tRNA(Pro), cytoplasmic + 78 tRNA(Ser), cytoplasmic + 44 tRNA(Thr), cytoplasmic + 64 tRNA(Asp), cytoplasmic + 56 s_1583 + 82 s_1591 + KLMA 60277 peptide  (cytoplasm)

17068. r_KLMA_60313_peptide_translation
   237 ATP + 474 H2O + 237 GTP + 11 Val-tRNA(Val) + 14 Ile-tRNA(Ile) + 6 Leu-tRNA(Leu) + Trp-tRNA(Trp) + 3 Met-tRNA(Met) + 4 His-tRNA(His) + 2 Tyr-tRNA(Tyr) + 7 Ala-tRNA(Ala) + 5 Asn-tRNA(Asn) + 6 Gln-tRNA(Gln) + 4 Gly-tRNA(Gly) + 15 Lys-tRNA(Lys) + Phe-tRNA(Phe) + 5 Pro-tRNA(Pro) + 5 Ser-tRNA(Ser) + 10 Thr-tRNA(Thr) + 3 Asp-tRNA(Asp) + 6 s_0428 + 10 s_0748 -> 474 H+ + 237 ADP + 474 phosphate + 237 GDP + 11 tRNA(Val), cytoplasmic + 14 tRNA(Ile), cytoplasmic + 6 tRNA(Leu), cytoplasmic + tRNA(Trp), cytoplasmic + 3 tRNA(Met), cytoplasmic + 4 tRNA(His), cytoplasmic + 2 tRNA(Tyr), cytoplasmic + 7 tRNA(Ala), cytoplasmic + 5 tRNA(Asn), cytoplasmic + 6 tRNA(Gln), cytoplasmic + 4 tRNA(Gly), cytoplasmic + 15 tRNA(Lys), cytoplasmic + tRNA(Phe), cytoplasmic + 5 tRNA(Pro), cytoplasmic + 5 tRNA(Ser), cytoplasmic + 10 tRNA(Thr), cytoplasmic + 3 tRNA(Asp), cytoplasmic + 6 s_1583 + 10 s_1591 + KLMA 60313 peptide  (cytoplasm)

17069. r_KLMA_60396_peptide_translation
   1367 ATP + 2734 H2O + 1367 GTP + 42 Val-tRNA(Val) + 31 Ile-tRNA(Ile) + 48 Leu-tRNA(Leu) + 3 Trp-tRNA(Trp) + 13 Met-tRNA(Met) + 5 Cys-tRNA(Cys) + 8 His-tRNA(His) + 11 Tyr-tRNA(Tyr) + 52 Ala-tRNA(Ala) + 27 Asn-tRNA(Asn) + 20 Gln-tRNA(Gln) + 36 Gly-tRNA(Gly) + 77 Lys-tRNA(Lys) + 27 Phe-tRNA(Phe) + 21 Pro-tRNA(Pro) + 50 Ser-tRNA(Ser) + 29 Thr-tRNA(Thr) + 41 Asp-tRNA(Asp) + 52 s_0428 + 90 s_0748 -> 2734 H+ + 1367 ADP + 2734 phosphate + 1367 GDP + 42 tRNA(Val), cytoplasmic + 31 tRNA(Ile), cytoplasmic + 48 tRNA(Leu), cytoplasmic + 3 tRNA(Trp), cytoplasmic + 13 tRNA(Met), cytoplasmic + 5 tRNA(Cys), cytoplasmic + 8 tRNA(His), cytoplasmic + 11 tRNA(Tyr), cytoplasmic + 52 tRNA(Ala), cytoplasmic + 27 tRNA(Asn), cytoplasmic + 20 tRNA(Gln), cytoplasmic + 36 tRNA(Gly), cytoplasmic + 77 tRNA(Lys), cytoplasmic + 27 tRNA(Phe), cytoplasmic + 21 tRNA(Pro), cytoplasmic + 50 tRNA(Ser), cytoplasmic + 29 tRNA(Thr), cytoplasmic + 41 tRNA(Asp), cytoplasmic + 52 s_1583 + 90 s_1591 + KLMA 60396 peptide  (cytoplasm)

17070. r_KLMA_60407_peptide_translation
   533 ATP + 1066 H2O + 533 GTP + 16 Val-tRNA(Val) + 19 Ile-tRNA(Ile) + 27 Leu-tRNA(Leu) + 3 Trp-tRNA(Trp) + 7 Met-tRNA(Met) + 5 His-tRNA(His) + 15 Tyr-tRNA(Tyr) + 20 Ala-tRNA(Ala) + 21 Asn-tRNA(Asn) + 8 Gln-tRNA(Gln) + 18 Gly-tRNA(Gly) + 17 Lys-tRNA(Lys) + 7 Phe-tRNA(Phe) + 10 Pro-tRNA(Pro) + 18 Ser-tRNA(Ser) + 12 Thr-tRNA(Thr) + 18 Asp-tRNA(Asp) + 10 s_0428 + 15 s_0748 -> 1066 H+ + 533 ADP + 1066 phosphate + 533 GDP + 16 tRNA(Val), cytoplasmic + 19 tRNA(Ile), cytoplasmic + 27 tRNA(Leu), cytoplasmic + 3 tRNA(Trp), cytoplasmic + 7 tRNA(Met), cytoplasmic + 5 tRNA(His), cytoplasmic + 15 tRNA(Tyr), cytoplasmic + 20 tRNA(Ala), cytoplasmic + 21 tRNA(Asn), cytoplasmic + 8 tRNA(Gln), cytoplasmic + 18 tRNA(Gly), cytoplasmic + 17 tRNA(Lys), cytoplasmic + 7 tRNA(Phe), cytoplasmic + 10 tRNA(Pro), cytoplasmic + 18 tRNA(Ser), cytoplasmic + 12 tRNA(Thr), cytoplasmic + 18 tRNA(Asp), cytoplasmic + 10 s_1583 + 15 s_1591 + KLMA 60407 peptide  (cytoplasm)

17071. r_KLMA_60411_peptide_translation
   533 ATP + 1066 H2O + 533 GTP + 14 Val-tRNA(Val) + 15 Ile-tRNA(Ile) + 38 Leu-tRNA(Leu) + 2 Trp-tRNA(Trp) + 6 Met-tRNA(Met) + 2 Cys-tRNA(Cys) + 3 His-tRNA(His) + 14 Tyr-tRNA(Tyr) + 16 Ala-tRNA(Ala) + 12 Asn-tRNA(Asn) + 9 Gln-tRNA(Gln) + 9 Gly-tRNA(Gly) + 24 Lys-tRNA(Lys) + 15 Phe-tRNA(Phe) + 7 Pro-tRNA(Pro) + 24 Ser-tRNA(Ser) + 11 Thr-tRNA(Thr) + 14 Asp-tRNA(Asp) + 4 s_0428 + 27 s_0748 -> 1066 H+ + 533 ADP + 1066 phosphate + 533 GDP + 14 tRNA(Val), cytoplasmic + 15 tRNA(Ile), cytoplasmic + 38 tRNA(Leu), cytoplasmic + 2 tRNA(Trp), cytoplasmic + 6 tRNA(Met), cytoplasmic + 2 tRNA(Cys), cytoplasmic + 3 tRNA(His), cytoplasmic + 14 tRNA(Tyr), cytoplasmic + 16 tRNA(Ala), cytoplasmic + 12 tRNA(Asn), cytoplasmic + 9 tRNA(Gln), cytoplasmic + 9 tRNA(Gly), cytoplasmic + 24 tRNA(Lys), cytoplasmic + 15 tRNA(Phe), cytoplasmic + 7 tRNA(Pro), cytoplasmic + 24 tRNA(Ser), cytoplasmic + 11 tRNA(Thr), cytoplasmic + 14 tRNA(Asp), cytoplasmic + 4 s_1583 + 27 s_1591 + KLMA 60411 peptide  (cytoplasm)

17072. r_KLMA_60430_peptide_translation
   1017 ATP + 2034 H2O + 1017 GTP + 32 Val-tRNA(Val) + 28 Ile-tRNA(Ile) + 68 Leu-tRNA(Leu) + 2 Trp-tRNA(Trp) + 12 Met-tRNA(Met) + 4 Cys-tRNA(Cys) + 16 His-tRNA(His) + 26 Tyr-tRNA(Tyr) + 23 Ala-tRNA(Ala) + 25 Asn-tRNA(Asn) + 23 Gln-tRNA(Gln) + 12 Gly-tRNA(Gly) + 39 Lys-tRNA(Lys) + 17 Phe-tRNA(Phe) + 15 Pro-tRNA(Pro) + 45 Ser-tRNA(Ser) + 28 Thr-tRNA(Thr) + 41 Asp-tRNA(Asp) + 21 s_0428 + 31 s_0748 -> 2034 H+ + 1017 ADP + 2034 phosphate + 1017 GDP + 32 tRNA(Val), cytoplasmic + 28 tRNA(Ile), cytoplasmic + 68 tRNA(Leu), cytoplasmic + 2 tRNA(Trp), cytoplasmic + 12 tRNA(Met), cytoplasmic + 4 tRNA(Cys), cytoplasmic + 16 tRNA(His), cytoplasmic + 26 tRNA(Tyr), cytoplasmic + 23 tRNA(Ala), cytoplasmic + 25 tRNA(Asn), cytoplasmic + 23 tRNA(Gln), cytoplasmic + 12 tRNA(Gly), cytoplasmic + 39 tRNA(Lys), cytoplasmic + 17 tRNA(Phe), cytoplasmic + 15 tRNA(Pro), cytoplasmic + 45 tRNA(Ser), cytoplasmic + 28 tRNA(Thr), cytoplasmic + 41 tRNA(Asp), cytoplasmic + 21 s_1583 + 31 s_1591 + KLMA 60430 peptide  (cytoplasm)

17073. r_KLMA_60438_peptide_translation
   457 ATP + 914 H2O + 457 GTP + 21 Val-tRNA(Val) + 20 Ile-tRNA(Ile) + 14 Leu-tRNA(Leu) + Trp-tRNA(Trp) + 5 Met-tRNA(Met) + Cys-tRNA(Cys) + 3 His-tRNA(His) + 4 Tyr-tRNA(Tyr) + 25 Ala-tRNA(Ala) + 13 Asn-tRNA(Asn) + 11 Gln-tRNA(Gln) + 10 Gly-tRNA(Gly) + 16 Lys-tRNA(Lys) + 6 Phe-tRNA(Phe) + 8 Pro-tRNA(Pro) + 10 Ser-tRNA(Ser) + 13 Thr-tRNA(Thr) + 10 Asp-tRNA(Asp) + 16 s_0428 + 21 s_0748 -> 914 H+ + 457 ADP + 914 phosphate + 457 GDP + 21 tRNA(Val), cytoplasmic + 20 tRNA(Ile), cytoplasmic + 14 tRNA(Leu), cytoplasmic + tRNA(Trp), cytoplasmic + 5 tRNA(Met), cytoplasmic + tRNA(Cys), cytoplasmic + 3 tRNA(His), cytoplasmic + 4 tRNA(Tyr), cytoplasmic + 25 tRNA(Ala), cytoplasmic + 13 tRNA(Asn), cytoplasmic + 11 tRNA(Gln), cytoplasmic + 10 tRNA(Gly), cytoplasmic + 16 tRNA(Lys), cytoplasmic + 6 tRNA(Phe), cytoplasmic + 8 tRNA(Pro), cytoplasmic + 10 tRNA(Ser), cytoplasmic + 13 tRNA(Thr), cytoplasmic + 10 tRNA(Asp), cytoplasmic + 16 s_1583 + 21 s_1591 + KLMA 60438 peptide  (cytoplasm)

17074. r_KLMA_60491_peptide_translation
   211 ATP + 422 H2O + 211 GTP + 6 Val-tRNA(Val) + 3 Ile-tRNA(Ile) + 9 Leu-tRNA(Leu) + Trp-tRNA(Trp) + 3 Met-tRNA(Met) + His-tRNA(His) + Tyr-tRNA(Tyr) + 27 Ala-tRNA(Ala) + 2 Asn-tRNA(Asn) + 9 Gly-tRNA(Gly) + 5 Lys-tRNA(Lys) + 4 Phe-tRNA(Phe) + 2 Pro-tRNA(Pro) + 8 Ser-tRNA(Ser) + 3 Thr-tRNA(Thr) + 10 Asp-tRNA(Asp) + 11 s_0748 -> 422 H+ + 211 ADP + 422 phosphate + 211 GDP + 6 tRNA(Val), cytoplasmic + 3 tRNA(Ile), cytoplasmic + 9 tRNA(Leu), cytoplasmic + tRNA(Trp), cytoplasmic + 3 tRNA(Met), cytoplasmic + tRNA(His), cytoplasmic + tRNA(Tyr), cytoplasmic + 27 tRNA(Ala), cytoplasmic + 2 tRNA(Asn), cytoplasmic + 9 tRNA(Gly), cytoplasmic + 5 tRNA(Lys), cytoplasmic + 4 tRNA(Phe), cytoplasmic + 2 tRNA(Pro), cytoplasmic + 8 tRNA(Ser), cytoplasmic + 3 tRNA(Thr), cytoplasmic + 10 tRNA(Asp), cytoplasmic + 11 s_1591 + KLMA 60491 peptide  (cytoplasm)

17075. r_KLMA_60504_peptide_translation
   243 ATP + 486 H2O + 243 GTP + 7 Val-tRNA(Val) + 6 Ile-tRNA(Ile) + 13 Leu-tRNA(Leu) + 2 Met-tRNA(Met) + 4 Tyr-tRNA(Tyr) + 12 Ala-tRNA(Ala) + 4 Asn-tRNA(Asn) + 11 Gln-tRNA(Gln) + 2 Gly-tRNA(Gly) + 21 Lys-tRNA(Lys) + 2 Phe-tRNA(Phe) + 4 Pro-tRNA(Pro) + 5 Ser-tRNA(Ser) + 6 Thr-tRNA(Thr) + Asp-tRNA(Asp) + 12 s_0428 + 9 s_0748 -> 486 H+ + 243 ADP + 486 phosphate + 243 GDP + 7 tRNA(Val), cytoplasmic + 6 tRNA(Ile), cytoplasmic + 13 tRNA(Leu), cytoplasmic + 2 tRNA(Met), cytoplasmic + 4 tRNA(Tyr), cytoplasmic + 12 tRNA(Ala), cytoplasmic + 4 tRNA(Asn), cytoplasmic + 11 tRNA(Gln), cytoplasmic + 2 tRNA(Gly), cytoplasmic + 21 tRNA(Lys), cytoplasmic + 2 tRNA(Phe), cytoplasmic + 4 tRNA(Pro), cytoplasmic + 5 tRNA(Ser), cytoplasmic + 6 tRNA(Thr), cytoplasmic + tRNA(Asp), cytoplasmic + 12 s_1583 + 9 s_1591 + KLMA 60504 peptide  (cytoplasm)

17076. r_KLMA_60532_peptide_translation
   401 ATP + 802 H2O + 401 GTP + 21 Val-tRNA(Val) + 5 Ile-tRNA(Ile) + 19 Leu-tRNA(Leu) + Trp-tRNA(Trp) + 3 Met-tRNA(Met) + 5 His-tRNA(His) + 10 Tyr-tRNA(Tyr) + 22 Ala-tRNA(Ala) + 5 Asn-tRNA(Asn) + 2 Gln-tRNA(Gln) + 14 Gly-tRNA(Gly) + 28 Lys-tRNA(Lys) + 8 Phe-tRNA(Phe) + 8 Pro-tRNA(Pro) + 12 Ser-tRNA(Ser) + 6 Thr-tRNA(Thr) + 4 Asp-tRNA(Asp) + 16 s_0428 + 11 s_0748 -> 802 H+ + 401 ADP + 802 phosphate + 401 GDP + 21 tRNA(Val), cytoplasmic + 5 tRNA(Ile), cytoplasmic + 19 tRNA(Leu), cytoplasmic + tRNA(Trp), cytoplasmic + 3 tRNA(Met), cytoplasmic + 5 tRNA(His), cytoplasmic + 10 tRNA(Tyr), cytoplasmic + 22 tRNA(Ala), cytoplasmic + 5 tRNA(Asn), cytoplasmic + 2 tRNA(Gln), cytoplasmic + 14 tRNA(Gly), cytoplasmic + 28 tRNA(Lys), cytoplasmic + 8 tRNA(Phe), cytoplasmic + 8 tRNA(Pro), cytoplasmic + 12 tRNA(Ser), cytoplasmic + 6 tRNA(Thr), cytoplasmic + 4 tRNA(Asp), cytoplasmic + 16 s_1583 + 11 s_1591 + KLMA 60532 peptide  (cytoplasm)

17077. r_KLMA_60540_peptide_translation
   385 ATP + 770 H2O + 385 GTP + 27 Val-tRNA(Val) + 18 Ile-tRNA(Ile) + 10 Leu-tRNA(Leu) + 2 Met-tRNA(Met) + Cys-tRNA(Cys) + 4 His-tRNA(His) + 6 Tyr-tRNA(Tyr) + 6 Ala-tRNA(Ala) + 12 Asn-tRNA(Asn) + 8 Gln-tRNA(Gln) + 12 Gly-tRNA(Gly) + 20 Lys-tRNA(Lys) + 6 Phe-tRNA(Phe) + 4 Pro-tRNA(Pro) + 9 Ser-tRNA(Ser) + 13 Thr-tRNA(Thr) + 10 Asp-tRNA(Asp) + 12 s_0428 + 12 s_0748 -> 770 H+ + 385 ADP + 770 phosphate + 385 GDP + 27 tRNA(Val), cytoplasmic + 18 tRNA(Ile), cytoplasmic + 10 tRNA(Leu), cytoplasmic + 2 tRNA(Met), cytoplasmic + tRNA(Cys), cytoplasmic + 4 tRNA(His), cytoplasmic + 6 tRNA(Tyr), cytoplasmic + 6 tRNA(Ala), cytoplasmic + 12 tRNA(Asn), cytoplasmic + 8 tRNA(Gln), cytoplasmic + 12 tRNA(Gly), cytoplasmic + 20 tRNA(Lys), cytoplasmic + 6 tRNA(Phe), cytoplasmic + 4 tRNA(Pro), cytoplasmic + 9 tRNA(Ser), cytoplasmic + 13 tRNA(Thr), cytoplasmic + 10 tRNA(Asp), cytoplasmic + 12 s_1583 + 12 s_1591 + KLMA 60540 peptide  (cytoplasm)

17078. r_KLMA_70037_peptide_translation
   443 ATP + 886 H2O + 443 GTP + 12 Val-tRNA(Val) + 13 Ile-tRNA(Ile) + 15 Leu-tRNA(Leu) + 2 Trp-tRNA(Trp) + 6 Met-tRNA(Met) + 3 Cys-tRNA(Cys) + 5 His-tRNA(His) + 9 Tyr-tRNA(Tyr) + 19 Ala-tRNA(Ala) + 9 Asn-tRNA(Asn) + 7 Gln-tRNA(Gln) + 13 Gly-tRNA(Gly) + 24 Lys-tRNA(Lys) + 10 Phe-tRNA(Phe) + 10 Pro-tRNA(Pro) + 11 Ser-tRNA(Ser) + 8 Thr-tRNA(Thr) + 10 Asp-tRNA(Asp) + 22 s_0428 + 13 s_0748 -> 886 H+ + 443 ADP + 886 phosphate + 443 GDP + 12 tRNA(Val), cytoplasmic + 13 tRNA(Ile), cytoplasmic + 15 tRNA(Leu), cytoplasmic + 2 tRNA(Trp), cytoplasmic + 6 tRNA(Met), cytoplasmic + 3 tRNA(Cys), cytoplasmic + 5 tRNA(His), cytoplasmic + 9 tRNA(Tyr), cytoplasmic + 19 tRNA(Ala), cytoplasmic + 9 tRNA(Asn), cytoplasmic + 7 tRNA(Gln), cytoplasmic + 13 tRNA(Gly), cytoplasmic + 24 tRNA(Lys), cytoplasmic + 10 tRNA(Phe), cytoplasmic + 10 tRNA(Pro), cytoplasmic + 11 tRNA(Ser), cytoplasmic + 8 tRNA(Thr), cytoplasmic + 10 tRNA(Asp), cytoplasmic + 22 s_1583 + 13 s_1591 + KLMA 70037 peptide  (cytoplasm)

17079. r_KLMA_70039_peptide_translation
   337 ATP + 674 H2O + 337 GTP + 14 Val-tRNA(Val) + 5 Ile-tRNA(Ile) + 16 Leu-tRNA(Leu) + 3 Met-tRNA(Met) + 2 Cys-tRNA(Cys) + 5 His-tRNA(His) + 9 Tyr-tRNA(Tyr) + 12 Ala-tRNA(Ala) + 6 Asn-tRNA(Asn) + 13 Gln-tRNA(Gln) + 7 Gly-tRNA(Gly) + 18 Lys-tRNA(Lys) + 2 Phe-tRNA(Phe) + 5 Pro-tRNA(Pro) + 8 Ser-tRNA(Ser) + 12 Thr-tRNA(Thr) + 8 Asp-tRNA(Asp) + 8 s_0428 + 15 s_0748 -> 674 H+ + 337 ADP + 674 phosphate + 337 GDP + 14 tRNA(Val), cytoplasmic + 5 tRNA(Ile), cytoplasmic + 16 tRNA(Leu), cytoplasmic + 3 tRNA(Met), cytoplasmic + 2 tRNA(Cys), cytoplasmic + 5 tRNA(His), cytoplasmic + 9 tRNA(Tyr), cytoplasmic + 12 tRNA(Ala), cytoplasmic + 6 tRNA(Asn), cytoplasmic + 13 tRNA(Gln), cytoplasmic + 7 tRNA(Gly), cytoplasmic + 18 tRNA(Lys), cytoplasmic + 2 tRNA(Phe), cytoplasmic + 5 tRNA(Pro), cytoplasmic + 8 tRNA(Ser), cytoplasmic + 12 tRNA(Thr), cytoplasmic + 8 tRNA(Asp), cytoplasmic + 8 s_1583 + 15 s_1591 + KLMA 70039 peptide  (cytoplasm)

17080. r_KLMA_70047_peptide_translation
   291 ATP + 582 H2O + 291 GTP + 5 Val-tRNA(Val) + 6 Ile-tRNA(Ile) + 12 Leu-tRNA(Leu) + 3 Met-tRNA(Met) + 3 His-tRNA(His) + 4 Tyr-tRNA(Tyr) + 8 Ala-tRNA(Ala) + 4 Asn-tRNA(Asn) + 9 Gln-tRNA(Gln) + 5 Gly-tRNA(Gly) + 35 Lys-tRNA(Lys) + 2 Phe-tRNA(Phe) + 4 Pro-tRNA(Pro) + 2 Ser-tRNA(Ser) + 6 Thr-tRNA(Thr) + 6 Asp-tRNA(Asp) + 13 s_0428 + 18 s_0748 -> 582 H+ + 291 ADP + 582 phosphate + 291 GDP + 5 tRNA(Val), cytoplasmic + 6 tRNA(Ile), cytoplasmic + 12 tRNA(Leu), cytoplasmic + 3 tRNA(Met), cytoplasmic + 3 tRNA(His), cytoplasmic + 4 tRNA(Tyr), cytoplasmic + 8 tRNA(Ala), cytoplasmic + 4 tRNA(Asn), cytoplasmic + 9 tRNA(Gln), cytoplasmic + 5 tRNA(Gly), cytoplasmic + 35 tRNA(Lys), cytoplasmic + 2 tRNA(Phe), cytoplasmic + 4 tRNA(Pro), cytoplasmic + 2 tRNA(Ser), cytoplasmic + 6 tRNA(Thr), cytoplasmic + 6 tRNA(Asp), cytoplasmic + 13 s_1583 + 18 s_1591 + KLMA 70047 peptide  (cytoplasm)

17081. r_KLMA_70068_peptide_translation
   151 ATP + 302 H2O + 151 GTP + 2 Val-tRNA(Val) + 7 Ile-tRNA(Ile) + 4 Leu-tRNA(Leu) + Trp-tRNA(Trp) + 4 Met-tRNA(Met) + Cys-tRNA(Cys) + 3 His-tRNA(His) + 4 Tyr-tRNA(Tyr) + 2 Ala-tRNA(Ala) + 4 Asn-tRNA(Asn) + 2 Gln-tRNA(Gln) + 7 Gly-tRNA(Gly) + 6 Lys-tRNA(Lys) + 5 Phe-tRNA(Phe) + Pro-tRNA(Pro) + 8 Ser-tRNA(Ser) + 3 Asp-tRNA(Asp) + 9 s_0428 + 2 s_0748 -> 302 H+ + 151 ADP + 302 phosphate + 151 GDP + 2 tRNA(Val), cytoplasmic + 7 tRNA(Ile), cytoplasmic + 4 tRNA(Leu), cytoplasmic + tRNA(Trp), cytoplasmic + 4 tRNA(Met), cytoplasmic + tRNA(Cys), cytoplasmic + 3 tRNA(His), cytoplasmic + 4 tRNA(Tyr), cytoplasmic + 2 tRNA(Ala), cytoplasmic + 4 tRNA(Asn), cytoplasmic + 2 tRNA(Gln), cytoplasmic + 7 tRNA(Gly), cytoplasmic + 6 tRNA(Lys), cytoplasmic + 5 tRNA(Phe), cytoplasmic + tRNA(Pro), cytoplasmic + 8 tRNA(Ser), cytoplasmic + 3 tRNA(Asp), cytoplasmic + 9 s_1583 + 2 s_1591 + KLMA 70068 peptide  (cytoplasm)

17082. r_KLMA_70070_peptide_translation
   811 ATP + 1622 H2O + 811 GTP + 16 Val-tRNA(Val) + 20 Ile-tRNA(Ile) + 37 Leu-tRNA(Leu) + Trp-tRNA(Trp) + 12 Met-tRNA(Met) + 8 Cys-tRNA(Cys) + 15 His-tRNA(His) + 15 Tyr-tRNA(Tyr) + 21 Ala-tRNA(Ala) + 21 Asn-tRNA(Asn) + 18 Gln-tRNA(Gln) + 13 Gly-tRNA(Gly) + 25 Lys-tRNA(Lys) + 13 Phe-tRNA(Phe) + 13 Pro-tRNA(Pro) + 47 Ser-tRNA(Ser) + 17 Thr-tRNA(Thr) + 31 Asp-tRNA(Asp) + 31 s_0428 + 31 s_0748 -> 1622 H+ + 811 ADP + 1622 phosphate + 811 GDP + 16 tRNA(Val), cytoplasmic + 20 tRNA(Ile), cytoplasmic + 37 tRNA(Leu), cytoplasmic + tRNA(Trp), cytoplasmic + 12 tRNA(Met), cytoplasmic + 8 tRNA(Cys), cytoplasmic + 15 tRNA(His), cytoplasmic + 15 tRNA(Tyr), cytoplasmic + 21 tRNA(Ala), cytoplasmic + 21 tRNA(Asn), cytoplasmic + 18 tRNA(Gln), cytoplasmic + 13 tRNA(Gly), cytoplasmic + 25 tRNA(Lys), cytoplasmic + 13 tRNA(Phe), cytoplasmic + 13 tRNA(Pro), cytoplasmic + 47 tRNA(Ser), cytoplasmic + 17 tRNA(Thr), cytoplasmic + 31 tRNA(Asp), cytoplasmic + 31 s_1583 + 31 s_1591 + KLMA 70070 peptide  (cytoplasm)

17083. r_KLMA_70092_peptide_translation
   483 ATP + 966 H2O + 483 GTP + 14 Val-tRNA(Val) + 15 Ile-tRNA(Ile) + 16 Leu-tRNA(Leu) + Trp-tRNA(Trp) + 4 Met-tRNA(Met) + 2 Cys-tRNA(Cys) + 7 His-tRNA(His) + 14 Tyr-tRNA(Tyr) + 19 Ala-tRNA(Ala) + 15 Asn-tRNA(Asn) + 7 Gln-tRNA(Gln) + 19 Gly-tRNA(Gly) + 17 Lys-tRNA(Lys) + 12 Phe-tRNA(Phe) + 7 Pro-tRNA(Pro) + 16 Ser-tRNA(Ser) + 11 Thr-tRNA(Thr) + 17 Asp-tRNA(Asp) + 12 s_0428 + 16 s_0748 -> 966 H+ + 483 ADP + 966 phosphate + 483 GDP + 14 tRNA(Val), cytoplasmic + 15 tRNA(Ile), cytoplasmic + 16 tRNA(Leu), cytoplasmic + tRNA(Trp), cytoplasmic + 4 tRNA(Met), cytoplasmic + 2 tRNA(Cys), cytoplasmic + 7 tRNA(His), cytoplasmic + 14 tRNA(Tyr), cytoplasmic + 19 tRNA(Ala), cytoplasmic + 15 tRNA(Asn), cytoplasmic + 7 tRNA(Gln), cytoplasmic + 19 tRNA(Gly), cytoplasmic + 17 tRNA(Lys), cytoplasmic + 12 tRNA(Phe), cytoplasmic + 7 tRNA(Pro), cytoplasmic + 16 tRNA(Ser), cytoplasmic + 11 tRNA(Thr), cytoplasmic + 17 tRNA(Asp), cytoplasmic + 12 s_1583 + 16 s_1591 + KLMA 70092 peptide  (cytoplasm)

17084. r_KLMA_70149_peptide_translation
   263 ATP + 526 H2O + 263 GTP + 11 Val-tRNA(Val) + 8 Ile-tRNA(Ile) + 8 Leu-tRNA(Leu) + Trp-tRNA(Trp) + 4 Met-tRNA(Met) + 7 His-tRNA(His) + 2 Tyr-tRNA(Tyr) + 11 Ala-tRNA(Ala) + 8 Asn-tRNA(Asn) + Gln-tRNA(Gln) + 7 Gly-tRNA(Gly) + 19 Lys-tRNA(Lys) + 4 Phe-tRNA(Phe) + 4 Pro-tRNA(Pro) + 10 Ser-tRNA(Ser) + 6 Thr-tRNA(Thr) + 4 Asp-tRNA(Asp) + 11 s_0428 + 5 s_0748 -> 526 H+ + 263 ADP + 526 phosphate + 263 GDP + 11 tRNA(Val), cytoplasmic + 8 tRNA(Ile), cytoplasmic + 8 tRNA(Leu), cytoplasmic + tRNA(Trp), cytoplasmic + 4 tRNA(Met), cytoplasmic + 7 tRNA(His), cytoplasmic + 2 tRNA(Tyr), cytoplasmic + 11 tRNA(Ala), cytoplasmic + 8 tRNA(Asn), cytoplasmic + tRNA(Gln), cytoplasmic + 7 tRNA(Gly), cytoplasmic + 19 tRNA(Lys), cytoplasmic + 4 tRNA(Phe), cytoplasmic + 4 tRNA(Pro), cytoplasmic + 10 tRNA(Ser), cytoplasmic + 6 tRNA(Thr), cytoplasmic + 4 tRNA(Asp), cytoplasmic + 11 s_1583 + 5 s_1591 + KLMA 70149 peptide  (cytoplasm)

17085. r_KLMA_70155_peptide_translation
   277 ATP + 554 H2O + 277 GTP + 13 Val-tRNA(Val) + 6 Ile-tRNA(Ile) + 9 Leu-tRNA(Leu) + 2 Trp-tRNA(Trp) + 8 Met-tRNA(Met) + 2 Cys-tRNA(Cys) + 3 Tyr-tRNA(Tyr) + 15 Ala-tRNA(Ala) + 8 Asn-tRNA(Asn) + 2 Gln-tRNA(Gln) + 17 Gly-tRNA(Gly) + 12 Lys-tRNA(Lys) + 2 Phe-tRNA(Phe) + 7 Pro-tRNA(Pro) + 10 Ser-tRNA(Ser) + 4 Thr-tRNA(Thr) + 5 Asp-tRNA(Asp) + 9 s_0428 + 4 s_0748 -> 554 H+ + 277 ADP + 554 phosphate + 277 GDP + 13 tRNA(Val), cytoplasmic + 6 tRNA(Ile), cytoplasmic + 9 tRNA(Leu), cytoplasmic + 2 tRNA(Trp), cytoplasmic + 8 tRNA(Met), cytoplasmic + 2 tRNA(Cys), cytoplasmic + 3 tRNA(Tyr), cytoplasmic + 15 tRNA(Ala), cytoplasmic + 8 tRNA(Asn), cytoplasmic + 2 tRNA(Gln), cytoplasmic + 17 tRNA(Gly), cytoplasmic + 12 tRNA(Lys), cytoplasmic + 2 tRNA(Phe), cytoplasmic + 7 tRNA(Pro), cytoplasmic + 10 tRNA(Ser), cytoplasmic + 4 tRNA(Thr), cytoplasmic + 5 tRNA(Asp), cytoplasmic + 9 s_1583 + 4 s_1591 + KLMA 70155 peptide  (cytoplasm)

17086. r_KLMA_70190_peptide_translation
   253 ATP + 506 H2O + 253 GTP + 13 Val-tRNA(Val) + 5 Ile-tRNA(Ile) + 5 Leu-tRNA(Leu) + 2 Met-tRNA(Met) + Cys-tRNA(Cys) + His-tRNA(His) + 3 Tyr-tRNA(Tyr) + 13 Ala-tRNA(Ala) + 4 Asn-tRNA(Asn) + 6 Gln-tRNA(Gln) + 7 Gly-tRNA(Gly) + 22 Lys-tRNA(Lys) + 2 Phe-tRNA(Phe) + 5 Pro-tRNA(Pro) + 8 Ser-tRNA(Ser) + 8 Thr-tRNA(Thr) + 3 Asp-tRNA(Asp) + 13 s_0428 + 5 s_0748 -> 506 H+ + 253 ADP + 506 phosphate + 253 GDP + 13 tRNA(Val), cytoplasmic + 5 tRNA(Ile), cytoplasmic + 5 tRNA(Leu), cytoplasmic + 2 tRNA(Met), cytoplasmic + tRNA(Cys), cytoplasmic + tRNA(His), cytoplasmic + 3 tRNA(Tyr), cytoplasmic + 13 tRNA(Ala), cytoplasmic + 4 tRNA(Asn), cytoplasmic + 6 tRNA(Gln), cytoplasmic + 7 tRNA(Gly), cytoplasmic + 22 tRNA(Lys), cytoplasmic + 2 tRNA(Phe), cytoplasmic + 5 tRNA(Pro), cytoplasmic + 8 tRNA(Ser), cytoplasmic + 8 tRNA(Thr), cytoplasmic + 3 tRNA(Asp), cytoplasmic + 13 s_1583 + 5 s_1591 + KLMA 70190 peptide  (cytoplasm)

17087. r_KLMA_70197_peptide_translation
   1033 ATP + 2066 H2O + 1033 GTP + 36 Val-tRNA(Val) + 24 Ile-tRNA(Ile) + 46 Leu-tRNA(Leu) + 16 Trp-tRNA(Trp) + 11 Met-tRNA(Met) + 13 Cys-tRNA(Cys) + 17 His-tRNA(His) + 11 Tyr-tRNA(Tyr) + 29 Ala-tRNA(Ala) + 21 Asn-tRNA(Asn) + 14 Gln-tRNA(Gln) + 37 Gly-tRNA(Gly) + 41 Lys-tRNA(Lys) + 12 Phe-tRNA(Phe) + 22 Pro-tRNA(Pro) + 46 Ser-tRNA(Ser) + 38 Thr-tRNA(Thr) + 34 Asp-tRNA(Asp) + 25 s_0428 + 23 s_0748 -> 2066 H+ + 1033 ADP + 2066 phosphate + 1033 GDP + 36 tRNA(Val), cytoplasmic + 24 tRNA(Ile), cytoplasmic + 46 tRNA(Leu), cytoplasmic + 16 tRNA(Trp), cytoplasmic + 11 tRNA(Met), cytoplasmic + 13 tRNA(Cys), cytoplasmic + 17 tRNA(His), cytoplasmic + 11 tRNA(Tyr), cytoplasmic + 29 tRNA(Ala), cytoplasmic + 21 tRNA(Asn), cytoplasmic + 14 tRNA(Gln), cytoplasmic + 37 tRNA(Gly), cytoplasmic + 41 tRNA(Lys), cytoplasmic + 12 tRNA(Phe), cytoplasmic + 22 tRNA(Pro), cytoplasmic + 46 tRNA(Ser), cytoplasmic + 38 tRNA(Thr), cytoplasmic + 34 tRNA(Asp), cytoplasmic + 25 s_1583 + 23 s_1591 + KLMA 70197 peptide  (cytoplasm)

17088. r_KLMA_70234_peptide_translation
   885 ATP + 1770 H2O + 885 GTP + 29 Val-tRNA(Val) + 39 Ile-tRNA(Ile) + 59 Leu-tRNA(Leu) + 5 Trp-tRNA(Trp) + 8 Met-tRNA(Met) + Cys-tRNA(Cys) + 10 His-tRNA(His) + 19 Tyr-tRNA(Tyr) + 23 Ala-tRNA(Ala) + 21 Asn-tRNA(Asn) + 20 Gln-tRNA(Gln) + 10 Gly-tRNA(Gly) + 47 Lys-tRNA(Lys) + 9 Phe-tRNA(Phe) + 8 Pro-tRNA(Pro) + 30 Ser-tRNA(Ser) + 18 Thr-tRNA(Thr) + 28 Asp-tRNA(Asp) + 16 s_0428 + 42 s_0748 -> 1770 H+ + 885 ADP + 1770 phosphate + 885 GDP + 29 tRNA(Val), cytoplasmic + 39 tRNA(Ile), cytoplasmic + 59 tRNA(Leu), cytoplasmic + 5 tRNA(Trp), cytoplasmic + 8 tRNA(Met), cytoplasmic + tRNA(Cys), cytoplasmic + 10 tRNA(His), cytoplasmic + 19 tRNA(Tyr), cytoplasmic + 23 tRNA(Ala), cytoplasmic + 21 tRNA(Asn), cytoplasmic + 20 tRNA(Gln), cytoplasmic + 10 tRNA(Gly), cytoplasmic + 47 tRNA(Lys), cytoplasmic + 9 tRNA(Phe), cytoplasmic + 8 tRNA(Pro), cytoplasmic + 30 tRNA(Ser), cytoplasmic + 18 tRNA(Thr), cytoplasmic + 28 tRNA(Asp), cytoplasmic + 16 s_1583 + 42 s_1591 + KLMA 70234 peptide  (cytoplasm)

17089. r_KLMA_70235_peptide_translation
   1659 ATP + 3318 H2O + 1659 GTP + 35 Val-tRNA(Val) + 49 Ile-tRNA(Ile) + 79 Leu-tRNA(Leu) + 4 Trp-tRNA(Trp) + 15 Met-tRNA(Met) + 4 Cys-tRNA(Cys) + 14 His-tRNA(His) + 20 Tyr-tRNA(Tyr) + 47 Ala-tRNA(Ala) + 38 Asn-tRNA(Asn) + 41 Gln-tRNA(Gln) + 35 Gly-tRNA(Gly) + 99 Lys-tRNA(Lys) + 36 Phe-tRNA(Phe) + 31 Pro-tRNA(Pro) + 58 Ser-tRNA(Ser) + 33 Thr-tRNA(Thr) + 57 Asp-tRNA(Asp) + 44 s_0428 + 90 s_0748 -> 3318 H+ + 1659 ADP + 3318 phosphate + 1659 GDP + 35 tRNA(Val), cytoplasmic + 49 tRNA(Ile), cytoplasmic + 79 tRNA(Leu), cytoplasmic + 4 tRNA(Trp), cytoplasmic + 15 tRNA(Met), cytoplasmic + 4 tRNA(Cys), cytoplasmic + 14 tRNA(His), cytoplasmic + 20 tRNA(Tyr), cytoplasmic + 47 tRNA(Ala), cytoplasmic + 38 tRNA(Asn), cytoplasmic + 41 tRNA(Gln), cytoplasmic + 35 tRNA(Gly), cytoplasmic + 99 tRNA(Lys), cytoplasmic + 36 tRNA(Phe), cytoplasmic + 31 tRNA(Pro), cytoplasmic + 58 tRNA(Ser), cytoplasmic + 33 tRNA(Thr), cytoplasmic + 57 tRNA(Asp), cytoplasmic + 44 s_1583 + 90 s_1591 + KLMA 70235 peptide  (cytoplasm)

17090. r_KLMA_70238_peptide_translation
   1221 ATP + 2442 H2O + 1221 GTP + 27 Val-tRNA(Val) + 22 Ile-tRNA(Ile) + 43 Leu-tRNA(Leu) + 3 Trp-tRNA(Trp) + 12 Met-tRNA(Met) + 2 Cys-tRNA(Cys) + 5 His-tRNA(His) + 19 Tyr-tRNA(Tyr) + 37 Ala-tRNA(Ala) + 30 Asn-tRNA(Asn) + 24 Gln-tRNA(Gln) + 27 Gly-tRNA(Gly) + 72 Lys-tRNA(Lys) + 16 Phe-tRNA(Phe) + 10 Pro-tRNA(Pro) + 43 Ser-tRNA(Ser) + 22 Thr-tRNA(Thr) + 64 Asp-tRNA(Asp) + 29 s_0428 + 103 s_0748 -> 2442 H+ + 1221 ADP + 2442 phosphate + 1221 GDP + 27 tRNA(Val), cytoplasmic + 22 tRNA(Ile), cytoplasmic + 43 tRNA(Leu), cytoplasmic + 3 tRNA(Trp), cytoplasmic + 12 tRNA(Met), cytoplasmic + 2 tRNA(Cys), cytoplasmic + 5 tRNA(His), cytoplasmic + 19 tRNA(Tyr), cytoplasmic + 37 tRNA(Ala), cytoplasmic + 30 tRNA(Asn), cytoplasmic + 24 tRNA(Gln), cytoplasmic + 27 tRNA(Gly), cytoplasmic + 72 tRNA(Lys), cytoplasmic + 16 tRNA(Phe), cytoplasmic + 10 tRNA(Pro), cytoplasmic + 43 tRNA(Ser), cytoplasmic + 22 tRNA(Thr), cytoplasmic + 64 tRNA(Asp), cytoplasmic + 29 s_1583 + 103 s_1591 + KLMA 70238 peptide  (cytoplasm)

17091. r_KLMA_70282_peptide_translation
   1047 ATP + 2094 H2O + 1047 GTP + 23 Val-tRNA(Val) + 29 Ile-tRNA(Ile) + 72 Leu-tRNA(Leu) + 9 Trp-tRNA(Trp) + 13 Met-tRNA(Met) + 6 Cys-tRNA(Cys) + 14 His-tRNA(His) + 26 Tyr-tRNA(Tyr) + 21 Ala-tRNA(Ala) + 35 Asn-tRNA(Asn) + 21 Gln-tRNA(Gln) + 10 Gly-tRNA(Gly) + 39 Lys-tRNA(Lys) + 33 Phe-tRNA(Phe) + 24 Pro-tRNA(Pro) + 50 Ser-tRNA(Ser) + 22 Thr-tRNA(Thr) + 22 Asp-tRNA(Asp) + 15 s_0428 + 39 s_0748 -> 2094 H+ + 1047 ADP + 2094 phosphate + 1047 GDP + 23 tRNA(Val), cytoplasmic + 29 tRNA(Ile), cytoplasmic + 72 tRNA(Leu), cytoplasmic + 9 tRNA(Trp), cytoplasmic + 13 tRNA(Met), cytoplasmic + 6 tRNA(Cys), cytoplasmic + 14 tRNA(His), cytoplasmic + 26 tRNA(Tyr), cytoplasmic + 21 tRNA(Ala), cytoplasmic + 35 tRNA(Asn), cytoplasmic + 21 tRNA(Gln), cytoplasmic + 10 tRNA(Gly), cytoplasmic + 39 tRNA(Lys), cytoplasmic + 33 tRNA(Phe), cytoplasmic + 24 tRNA(Pro), cytoplasmic + 50 tRNA(Ser), cytoplasmic + 22 tRNA(Thr), cytoplasmic + 22 tRNA(Asp), cytoplasmic + 15 s_1583 + 39 s_1591 + KLMA 70282 peptide  (cytoplasm)

17092. r_KLMA_70284_peptide_translation
   503 ATP + 1006 H2O + 503 GTP + 18 Val-tRNA(Val) + 11 Ile-tRNA(Ile) + 17 Leu-tRNA(Leu) + 3 Met-tRNA(Met) + 2 His-tRNA(His) + Tyr-tRNA(Tyr) + 20 Ala-tRNA(Ala) + 9 Asn-tRNA(Asn) + 7 Gln-tRNA(Gln) + 6 Gly-tRNA(Gly) + 39 Lys-tRNA(Lys) + 5 Phe-tRNA(Phe) + 3 Pro-tRNA(Pro) + 33 Ser-tRNA(Ser) + 8 Thr-tRNA(Thr) + 25 Asp-tRNA(Asp) + 12 s_0428 + 32 s_0748 -> 1006 H+ + 503 ADP + 1006 phosphate + 503 GDP + 18 tRNA(Val), cytoplasmic + 11 tRNA(Ile), cytoplasmic + 17 tRNA(Leu), cytoplasmic + 3 tRNA(Met), cytoplasmic + 2 tRNA(His), cytoplasmic + tRNA(Tyr), cytoplasmic + 20 tRNA(Ala), cytoplasmic + 9 tRNA(Asn), cytoplasmic + 7 tRNA(Gln), cytoplasmic + 6 tRNA(Gly), cytoplasmic + 39 tRNA(Lys), cytoplasmic + 5 tRNA(Phe), cytoplasmic + 3 tRNA(Pro), cytoplasmic + 33 tRNA(Ser), cytoplasmic + 8 tRNA(Thr), cytoplasmic + 25 tRNA(Asp), cytoplasmic + 12 s_1583 + 32 s_1591 + KLMA 70284 peptide  (cytoplasm)

17093. r_KLMA_70290_peptide_translation
   1199 ATP + 2398 H2O + 1199 GTP + 36 Val-tRNA(Val) + 42 Ile-tRNA(Ile) + 39 Leu-tRNA(Leu) + 9 Trp-tRNA(Trp) + 6 Met-tRNA(Met) + 7 Cys-tRNA(Cys) + 6 His-tRNA(His) + 18 Tyr-tRNA(Tyr) + 41 Ala-tRNA(Ala) + 31 Asn-tRNA(Asn) + 21 Gln-tRNA(Gln) + 39 Gly-tRNA(Gly) + 52 Lys-tRNA(Lys) + 20 Phe-tRNA(Phe) + 19 Pro-tRNA(Pro) + 48 Ser-tRNA(Ser) + 31 Thr-tRNA(Thr) + 43 Asp-tRNA(Asp) + 35 s_0428 + 56 s_0748 -> 2398 H+ + 1199 ADP + 2398 phosphate + 1199 GDP + 36 tRNA(Val), cytoplasmic + 42 tRNA(Ile), cytoplasmic + 39 tRNA(Leu), cytoplasmic + 9 tRNA(Trp), cytoplasmic + 6 tRNA(Met), cytoplasmic + 7 tRNA(Cys), cytoplasmic + 6 tRNA(His), cytoplasmic + 18 tRNA(Tyr), cytoplasmic + 41 tRNA(Ala), cytoplasmic + 31 tRNA(Asn), cytoplasmic + 21 tRNA(Gln), cytoplasmic + 39 tRNA(Gly), cytoplasmic + 52 tRNA(Lys), cytoplasmic + 20 tRNA(Phe), cytoplasmic + 19 tRNA(Pro), cytoplasmic + 48 tRNA(Ser), cytoplasmic + 31 tRNA(Thr), cytoplasmic + 43 tRNA(Asp), cytoplasmic + 35 s_1583 + 56 s_1591 + KLMA 70290 peptide  (cytoplasm)

17094. r_KLMA_70297_peptide_translation
   293 ATP + 586 H2O + 293 GTP + 13 Val-tRNA(Val) + 6 Ile-tRNA(Ile) + 12 Leu-tRNA(Leu) + 2 Trp-tRNA(Trp) + 2 Met-tRNA(Met) + 2 Cys-tRNA(Cys) + 2 His-tRNA(His) + Tyr-tRNA(Tyr) + 9 Ala-tRNA(Ala) + 8 Asn-tRNA(Asn) + 2 Gln-tRNA(Gln) + 16 Gly-tRNA(Gly) + 22 Lys-tRNA(Lys) + 6 Phe-tRNA(Phe) + 6 Pro-tRNA(Pro) + 10 Ser-tRNA(Ser) + 4 Thr-tRNA(Thr) + 4 Asp-tRNA(Asp) + 12 s_0428 + 7 s_0748 -> 586 H+ + 293 ADP + 586 phosphate + 293 GDP + 13 tRNA(Val), cytoplasmic + 6 tRNA(Ile), cytoplasmic + 12 tRNA(Leu), cytoplasmic + 2 tRNA(Trp), cytoplasmic + 2 tRNA(Met), cytoplasmic + 2 tRNA(Cys), cytoplasmic + 2 tRNA(His), cytoplasmic + tRNA(Tyr), cytoplasmic + 9 tRNA(Ala), cytoplasmic + 8 tRNA(Asn), cytoplasmic + 2 tRNA(Gln), cytoplasmic + 16 tRNA(Gly), cytoplasmic + 22 tRNA(Lys), cytoplasmic + 6 tRNA(Phe), cytoplasmic + 6 tRNA(Pro), cytoplasmic + 10 tRNA(Ser), cytoplasmic + 4 tRNA(Thr), cytoplasmic + 4 tRNA(Asp), cytoplasmic + 12 s_1583 + 7 s_1591 + KLMA 70297 peptide  (cytoplasm)

17095. r_KLMA_70315_peptide_translation
   393 ATP + 786 H2O + 393 GTP + 16 Val-tRNA(Val) + 11 Ile-tRNA(Ile) + 24 Leu-tRNA(Leu) + 5 Met-tRNA(Met) + Cys-tRNA(Cys) + 3 His-tRNA(His) + 11 Tyr-tRNA(Tyr) + 13 Ala-tRNA(Ala) + 3 Asn-tRNA(Asn) + 9 Gln-tRNA(Gln) + 12 Gly-tRNA(Gly) + 15 Lys-tRNA(Lys) + 8 Phe-tRNA(Phe) + 6 Pro-tRNA(Pro) + 12 Ser-tRNA(Ser) + 10 Thr-tRNA(Thr) + 15 Asp-tRNA(Asp) + 11 s_0428 + 11 s_0748 -> 786 H+ + 393 ADP + 786 phosphate + 393 GDP + 16 tRNA(Val), cytoplasmic + 11 tRNA(Ile), cytoplasmic + 24 tRNA(Leu), cytoplasmic + 5 tRNA(Met), cytoplasmic + tRNA(Cys), cytoplasmic + 3 tRNA(His), cytoplasmic + 11 tRNA(Tyr), cytoplasmic + 13 tRNA(Ala), cytoplasmic + 3 tRNA(Asn), cytoplasmic + 9 tRNA(Gln), cytoplasmic + 12 tRNA(Gly), cytoplasmic + 15 tRNA(Lys), cytoplasmic + 8 tRNA(Phe), cytoplasmic + 6 tRNA(Pro), cytoplasmic + 12 tRNA(Ser), cytoplasmic + 10 tRNA(Thr), cytoplasmic + 15 tRNA(Asp), cytoplasmic + 11 s_1583 + 11 s_1591 + KLMA 70315 peptide  (cytoplasm)

17096. r_KLMA_70322_peptide_translation
   511 ATP + 1022 H2O + 511 GTP + 23 Val-tRNA(Val) + 16 Ile-tRNA(Ile) + 20 Leu-tRNA(Leu) + Trp-tRNA(Trp) + 2 Met-tRNA(Met) + 5 Cys-tRNA(Cys) + 3 His-tRNA(His) + 9 Tyr-tRNA(Tyr) + 15 Ala-tRNA(Ala) + 8 Asn-tRNA(Asn) + 16 Gln-tRNA(Gln) + 15 Gly-tRNA(Gly) + 19 Lys-tRNA(Lys) + 6 Phe-tRNA(Phe) + 11 Pro-tRNA(Pro) + 19 Ser-tRNA(Ser) + 15 Thr-tRNA(Thr) + 15 Asp-tRNA(Asp) + 16 s_0428 + 21 s_0748 -> 1022 H+ + 511 ADP + 1022 phosphate + 511 GDP + 23 tRNA(Val), cytoplasmic + 16 tRNA(Ile), cytoplasmic + 20 tRNA(Leu), cytoplasmic + tRNA(Trp), cytoplasmic + 2 tRNA(Met), cytoplasmic + 5 tRNA(Cys), cytoplasmic + 3 tRNA(His), cytoplasmic + 9 tRNA(Tyr), cytoplasmic + 15 tRNA(Ala), cytoplasmic + 8 tRNA(Asn), cytoplasmic + 16 tRNA(Gln), cytoplasmic + 15 tRNA(Gly), cytoplasmic + 19 tRNA(Lys), cytoplasmic + 6 tRNA(Phe), cytoplasmic + 11 tRNA(Pro), cytoplasmic + 19 tRNA(Ser), cytoplasmic + 15 tRNA(Thr), cytoplasmic + 15 tRNA(Asp), cytoplasmic + 16 s_1583 + 21 s_1591 + KLMA 70322 peptide  (cytoplasm)

17097. r_KLMA_70358_peptide_translation
   389 ATP + 778 H2O + 389 GTP + 11 Val-tRNA(Val) + 9 Ile-tRNA(Ile) + 15 Leu-tRNA(Leu) + 2 Trp-tRNA(Trp) + 5 Met-tRNA(Met) + 6 His-tRNA(His) + 4 Tyr-tRNA(Tyr) + 27 Ala-tRNA(Ala) + 7 Asn-tRNA(Asn) + 6 Gln-tRNA(Gln) + 9 Gly-tRNA(Gly) + 24 Lys-tRNA(Lys) + Phe-tRNA(Phe) + 4 Pro-tRNA(Pro) + 9 Ser-tRNA(Ser) + 6 Thr-tRNA(Thr) + 6 Asp-tRNA(Asp) + 30 s_0428 + 13 s_0748 -> 778 H+ + 389 ADP + 778 phosphate + 389 GDP + 11 tRNA(Val), cytoplasmic + 9 tRNA(Ile), cytoplasmic + 15 tRNA(Leu), cytoplasmic + 2 tRNA(Trp), cytoplasmic + 5 tRNA(Met), cytoplasmic + 6 tRNA(His), cytoplasmic + 4 tRNA(Tyr), cytoplasmic + 27 tRNA(Ala), cytoplasmic + 7 tRNA(Asn), cytoplasmic + 6 tRNA(Gln), cytoplasmic + 9 tRNA(Gly), cytoplasmic + 24 tRNA(Lys), cytoplasmic + tRNA(Phe), cytoplasmic + 4 tRNA(Pro), cytoplasmic + 9 tRNA(Ser), cytoplasmic + 6 tRNA(Thr), cytoplasmic + 6 tRNA(Asp), cytoplasmic + 30 s_1583 + 13 s_1591 + KLMA 70358 peptide  (cytoplasm)

17098. r_KLMA_70362_peptide_translation
   2025 ATP + 4050 H2O + 2025 GTP + 46 Val-tRNA(Val) + 43 Ile-tRNA(Ile) + 107 Leu-tRNA(Leu) + 5 Trp-tRNA(Trp) + 14 Met-tRNA(Met) + 2 Cys-tRNA(Cys) + 16 His-tRNA(His) + 30 Tyr-tRNA(Tyr) + 61 Ala-tRNA(Ala) + 52 Asn-tRNA(Asn) + 39 Gln-tRNA(Gln) + 39 Gly-tRNA(Gly) + 109 Lys-tRNA(Lys) + 44 Phe-tRNA(Phe) + 33 Pro-tRNA(Pro) + 80 Ser-tRNA(Ser) + 43 Thr-tRNA(Thr) + 100 Asp-tRNA(Asp) + 28 s_0428 + 121 s_0748 -> 4050 H+ + 2025 ADP + 4050 phosphate + 2025 GDP + 46 tRNA(Val), cytoplasmic + 43 tRNA(Ile), cytoplasmic + 107 tRNA(Leu), cytoplasmic + 5 tRNA(Trp), cytoplasmic + 14 tRNA(Met), cytoplasmic + 2 tRNA(Cys), cytoplasmic + 16 tRNA(His), cytoplasmic + 30 tRNA(Tyr), cytoplasmic + 61 tRNA(Ala), cytoplasmic + 52 tRNA(Asn), cytoplasmic + 39 tRNA(Gln), cytoplasmic + 39 tRNA(Gly), cytoplasmic + 109 tRNA(Lys), cytoplasmic + 44 tRNA(Phe), cytoplasmic + 33 tRNA(Pro), cytoplasmic + 80 tRNA(Ser), cytoplasmic + 43 tRNA(Thr), cytoplasmic + 100 tRNA(Asp), cytoplasmic + 28 s_1583 + 121 s_1591 + KLMA 70362 peptide  (cytoplasm)

17099. r_KLMA_70365_peptide_translation
   299 ATP + 598 H2O + 299 GTP + 5 Val-tRNA(Val) + 12 Ile-tRNA(Ile) + 13 Leu-tRNA(Leu) + 3 Trp-tRNA(Trp) + 3 Met-tRNA(Met) + 3 Cys-tRNA(Cys) + 4 His-tRNA(His) + 7 Tyr-tRNA(Tyr) + 10 Ala-tRNA(Ala) + 6 Asn-tRNA(Asn) + 2 Gln-tRNA(Gln) + 7 Gly-tRNA(Gly) + 12 Lys-tRNA(Lys) + 5 Phe-tRNA(Phe) + 15 Pro-tRNA(Pro) + 13 Ser-tRNA(Ser) + 10 Thr-tRNA(Thr) + 12 Asp-tRNA(Asp) + 3 s_0428 + 4 s_0748 -> 598 H+ + 299 ADP + 598 phosphate + 299 GDP + 5 tRNA(Val), cytoplasmic + 12 tRNA(Ile), cytoplasmic + 13 tRNA(Leu), cytoplasmic + 3 tRNA(Trp), cytoplasmic + 3 tRNA(Met), cytoplasmic + 3 tRNA(Cys), cytoplasmic + 4 tRNA(His), cytoplasmic + 7 tRNA(Tyr), cytoplasmic + 10 tRNA(Ala), cytoplasmic + 6 tRNA(Asn), cytoplasmic + 2 tRNA(Gln), cytoplasmic + 7 tRNA(Gly), cytoplasmic + 12 tRNA(Lys), cytoplasmic + 5 tRNA(Phe), cytoplasmic + 15 tRNA(Pro), cytoplasmic + 13 tRNA(Ser), cytoplasmic + 10 tRNA(Thr), cytoplasmic + 12 tRNA(Asp), cytoplasmic + 3 s_1583 + 4 s_1591 + KLMA 70365 peptide  (cytoplasm)

17100. r_KLMA_70380_peptide_translation
   779 ATP + 1558 H2O + 779 GTP + 20 Val-tRNA(Val) + 23 Ile-tRNA(Ile) + 42 Leu-tRNA(Leu) + 4 Trp-tRNA(Trp) + 7 Met-tRNA(Met) + 6 Cys-tRNA(Cys) + 7 His-tRNA(His) + 14 Tyr-tRNA(Tyr) + 23 Ala-tRNA(Ala) + 22 Asn-tRNA(Asn) + 12 Gln-tRNA(Gln) + 17 Gly-tRNA(Gly) + 34 Lys-tRNA(Lys) + 21 Phe-tRNA(Phe) + 10 Pro-tRNA(Pro) + 29 Ser-tRNA(Ser) + 25 Thr-tRNA(Thr) + 25 Asp-tRNA(Asp) + 20 s_0428 + 28 s_0748 -> 1558 H+ + 779 ADP + 1558 phosphate + 779 GDP + 20 tRNA(Val), cytoplasmic + 23 tRNA(Ile), cytoplasmic + 42 tRNA(Leu), cytoplasmic + 4 tRNA(Trp), cytoplasmic + 7 tRNA(Met), cytoplasmic + 6 tRNA(Cys), cytoplasmic + 7 tRNA(His), cytoplasmic + 14 tRNA(Tyr), cytoplasmic + 23 tRNA(Ala), cytoplasmic + 22 tRNA(Asn), cytoplasmic + 12 tRNA(Gln), cytoplasmic + 17 tRNA(Gly), cytoplasmic + 34 tRNA(Lys), cytoplasmic + 21 tRNA(Phe), cytoplasmic + 10 tRNA(Pro), cytoplasmic + 29 tRNA(Ser), cytoplasmic + 25 tRNA(Thr), cytoplasmic + 25 tRNA(Asp), cytoplasmic + 20 s_1583 + 28 s_1591 + KLMA 70380 peptide  (cytoplasm)

17101. r_KLMA_70414_peptide_translation
   525 ATP + 1050 H2O + 525 GTP + 22 Val-tRNA(Val) + 14 Ile-tRNA(Ile) + 17 Leu-tRNA(Leu) + 3 Trp-tRNA(Trp) + 8 Met-tRNA(Met) + Cys-tRNA(Cys) + 7 His-tRNA(His) + 5 Tyr-tRNA(Tyr) + 16 Ala-tRNA(Ala) + 9 Asn-tRNA(Asn) + 12 Gln-tRNA(Gln) + 18 Gly-tRNA(Gly) + 38 Lys-tRNA(Lys) + 6 Phe-tRNA(Phe) + 12 Pro-tRNA(Pro) + 14 Ser-tRNA(Ser) + 14 Thr-tRNA(Thr) + 7 Asp-tRNA(Asp) + 18 s_0428 + 21 s_0748 -> 1050 H+ + 525 ADP + 1050 phosphate + 525 GDP + 22 tRNA(Val), cytoplasmic + 14 tRNA(Ile), cytoplasmic + 17 tRNA(Leu), cytoplasmic + 3 tRNA(Trp), cytoplasmic + 8 tRNA(Met), cytoplasmic + tRNA(Cys), cytoplasmic + 7 tRNA(His), cytoplasmic + 5 tRNA(Tyr), cytoplasmic + 16 tRNA(Ala), cytoplasmic + 9 tRNA(Asn), cytoplasmic + 12 tRNA(Gln), cytoplasmic + 18 tRNA(Gly), cytoplasmic + 38 tRNA(Lys), cytoplasmic + 6 tRNA(Phe), cytoplasmic + 12 tRNA(Pro), cytoplasmic + 14 tRNA(Ser), cytoplasmic + 14 tRNA(Thr), cytoplasmic + 7 tRNA(Asp), cytoplasmic + 18 s_1583 + 21 s_1591 + KLMA 70414 peptide  (cytoplasm)